AGORA 1.03 Clostridium difficile NAP08: NAD metabolism
Organism: Clostridium difficile NAP08
17 reactions and 11 genes.

- L-aspartate(1-) + H2O + O2 → Hydrogen peroxide + Ammonium + Oxaloacetate in the cytosol. L-aspartate oxidase (EC 1.4.3.16, 1.4.3.2), encoded by 525259.3.peg.968.
- L-aspartate(1-) + Fumarate → H+ + Iminoaspartate + Succinate in the cytosol. L-aspartate oxidase (EC 1.5.99), no gene assigned.
- Dihydroxyacetone phosphate + Iminoaspartate → 2 H2O + phosphate + quinolinate(2-) in the cytosol. quinolinate synthase (EC 2.5.1.72), encoded by 525259.3.peg.967.
- 2 H+ + 5-Phospho-alpha-D-ribose 1-diphosphate + quinolinate(2-) → CO2 + Nicotinate D-ribonucleotide + Diphosphate in the cytosol. Nicotinate-Nucleotide Diphosphorylase (Carboxylating) (EC 2.4.2.19), encoded by 525259.3.peg.969.
- ATP + H+ + Nicotinate D-ribonucleotide → Deamino-NAD+ + Diphosphate in the cytosol. Nicotinate-Nucleotide Adenylyltransferase (EC 2.7.7.1, 2.7.7.18), encoded by 525259.3.peg.802.
- ATP + Deamino-NAD+ + Ammonium → AMP + H+ + NAD+ + Diphosphate in the cytosol. NAD synthase (nh3) (EC 6.3.1.5, 6.3.5.1), encoded by 525259.3.peg.1828.
- ATP + Deamino-NAD+ + L-glutamine + H2O → AMP + L-glutamate(1-) + H+ + NAD+ + Diphosphate in the cytosol. NAD Synthase (Glutamine-Hydrolysing) (EC 6.3.5.1), no gene assigned.
- 5,6-Dimethylbenzimidazole + Nicotinate D-ribonucleotide → N1-(5-Phospho-alpha-D-ribosyl)-5,6-dimethylbenzimidazole + H+ + Nicotinate in the cytosol. Nicotinate-nucleotide dimethylbenzimidazole phosphoribosyltransferase (EC 2.4.2.21), encoded by 525259.3.peg.3470.
- H+ + Nicotinate + 5-Phospho-alpha-D-ribose 1-diphosphate → Nicotinate D-ribonucleotide + Diphosphate in the cytosol. NAPRTase (EC 2.4.2.11), encoded by 525259.3.peg.3570.
- H2O + Nicotinate D-ribonucleotide → Nicotinate D-ribonucleoside + phosphate in the cytosol. Nicotinate D-Ribonucleotide Phosphohydrolase (EC 3.1.3.-, 3.1.3.5), encoded by 525259.3.peg.788.
- H+ + Nicotinate + alpha-D-Ribose 1-phosphate ⇌ Nicotinate D-ribonucleoside + phosphate in the cytosol. nucleotide phosphatase (EC 2.4.2.1), encoded by 525259.3.peg.2606.
- L-aspartate(1-) + O2 → Hydrogen peroxide + H+ + Iminoaspartate in the cytosol. L-aspartate oxidase (EC 1.4.3.16), encoded by 525259.3.peg.968.
- L-aspartate(1-) + FMN → Reduced FMN + H+ + Iminoaspartate in the cytosol. L-aspartate oxidase, encoded by 525259.3.peg.968.
- ATP + NAD+ → ADP + H+ + NADP+ in the cytosol. NAD Kinase (EC 2.7.1.23), encoded by 525259.3.peg.2347.
- dTTP + NAD+ → dTDP + H+ + NADP+ in the cytosol. NAD kinase (dTTP) (EC 2.7.1.23), encoded by 525259.3.peg.2347.
- phosphate + N-Ribosylnicotinamide ⇌ H+ + Nicotinamide + alpha-D-Ribose 1-phosphate in the cytosol. Purine-Nucleoside Phosphorylase (EC 2.4.2, 2.4.2.1), encoded by 525259.3.peg.2606.
- H2O + Nicotinamide → Nicotinate + Ammonium in the cytosol. nicotinamidase (EC 3.5.1.19), encoded by 525259.3.peg.2788.

Genes: 525259.3.peg.968, 525259.3.peg.2347, 525259.3.peg.1828, 525259.3.peg.3570, 525259.3.peg.2788, 525259.3.peg.802, 525259.3.peg.3470, 525259.3.peg.969, 525259.3.peg.2606, 525259.3.peg.788, 525259.3.peg.967